Nucleotide metabolism - Tautonia plasticadhaerens
KEGG pathway tpla01232
Organism: Tautonia plasticadhaerens (Prokaryotes > Bacteria > Planctomycetota > Tautonia)
Genes are placed on KEGG's reference pathway by orthology. The organism may not use every step.
Class: Pathway map

[Pyrimidine deoxyribonucleotide biosynthesis, UDP => dTTP (module M00938, partly present)]
1) UDP <=> dUDP. dUDP + Thioredoxin disulfide + H2O <=> Thioredoxin + UDP (R02018, EC 1.17.4.1). Catalysed by ribonucleoside-diphosphate reductase alpha chain: nrdJ (ElP_65140).
2) dUDP <=> dUTP. Reaction R02331. No gene is listed for this step.
3) dUTP => dUMP. dUTP + H2O <=> dUMP + Diphosphate (R02100, EC 3.6.1.23). Catalysed by dUTP diphosphatase: dut (ElP_60200).
4) dUMP => dTMP. dUMP + 5,10-Methylenetetrahydrofolate <=> Dihydrofolate + dTMP (R02101, EC 2.1.1.45). Catalysed by thymidylate synthase: thyA (ElP_64180). Alternatively: 5,10-Methylenetetrahydrofolate + dUMP + NADPH + H+ <=> Tetrahydrofolate + dTMP + NADP+ (R06613, EC 2.1.1.148). Catalysed by thymidylate synthase (FAD): thyX (ElP_27780).
5) dTMP => dTDP. ATP + dTMP <=> ADP + dTDP (R02094, EC 2.7.4.9). Catalysed by dTMP kinase: tmk (ElP_22330).
6) dTDP <=> dTTP. Reaction R02093. No gene is listed for this step.

[Guanine ribonucleotide biosynthesis, IMP => GDP,GTP (module M00050, partly present)]
1) IMP => Xanthosine 5'-phosphate. IMP + NAD+ + H2O <=> Xanthosine 5'-phosphate + NADH + H+ (R01130, EC 1.1.1.205). Catalysed by IMP dehydrogenase: guaB_2 (ElP_70260).
2) Xanthosine 5'-phosphate => GMP. ATP + Xanthosine 5'-phosphate + Ammonia <=> AMP + Diphosphate + GMP (R01230, EC 6.3.5.2). Catalysed by GMP synthase (glutamine-hydrolysing): guaA (ElP_45580). Alternatively: ATP + Xanthosine 5'-phosphate + L-Glutamine + H2O <=> AMP + Diphosphate + GMP + L-Glutamate (R01231, EC 6.3.5.2). Catalysed by GMP synthase (glutamine-hydrolysing): guaA.
3) GMP <=> GDP. ATP + GMP <=> ADP + GDP (R00332, EC 2.7.4.8). Catalysed by guanylate kinase: gmk (ElP_03370).
4) GDP <=> GTP. Reaction R00330. No gene is listed for this step.

[Adenine ribonucleotide degradation, AMP => Urate (module M00958, partly present)]
1) AMP => IMP. Reaction R00181. No gene is listed for this step.
2) IMP => Inosine. IMP + H2O <=> Inosine + Orthophosphate (R01126, EC 3.1.3.5). Catalysed by 5'-nucleotidase: nagD_1 (ElP_12800), nagD_2 (ElP_48590); 5'/3'-nucleotidase: surE_1 (ElP_39860), surE_2 (ElP_69550).
3) From the substrate of step 1: AMP => Adenosine. AMP + H2O <=> Adenosine + Orthophosphate (R00183, EC 3.1.3.5). Catalysed by 5'-nucleotidase: nagD_1, nagD_2; 5'/3'-nucleotidase: surE_1, surE_2.
4) Adenosine => Inosine. Reaction R01560. No gene is listed for this step.
5) Inosine <=> Hypoxanthine. Inosine + Orthophosphate <=> Hypoxanthine + alpha-D-Ribose 1-phosphate (R01863, EC 2.4.2.1). Catalysed by purine-nucleoside phosphorylase: punA_1 (ElP_11480), punA_2 (ElP_52000).
6) Hypoxanthine => Xanthine. Hypoxanthine + NAD+ + H2O <=> Xanthine + NADH + H+ (R01768, EC 1.17.1.4). Catalysed by xanthine dehydrogenase YagR molybdenum-binding subunit: xdhA_1 (ElP_25370); xanthine dehydrogenase YagS FAD-binding subunit: hcrB_1 (ElP_25380), hcrB_2 (ElP_64550); xanthine dehydrogenase YagT iron-sulfur-binding subunit: cutS_1 (ElP_25390), cutS_2 (ElP_64530).
7) Xanthine => Urate. Xanthine + NAD+ + H2O <=> Urate + NADH + H+ (R02103, EC 1.17.1.4). Catalysed by xanthine dehydrogenase YagR molybdenum-binding subunit: xdhA_1; xanthine dehydrogenase YagS FAD-binding subunit: hcrB_1, hcrB_2; xanthine dehydrogenase YagT iron-sulfur-binding subunit: cutS_1, cutS_2.

[Adenine ribonucleotide biosynthesis, IMP => ADP,ATP (module M00049, partly present)]
1) IMP => N6-(1,2-Dicarboxyethyl)-AMP. GTP + IMP + L-Aspartate <=> GDP + Orthophosphate + N6-(1,2-Dicarboxyethyl)-AMP (R01135, EC 6.3.4.4). Catalysed by adenylosuccinate synthase: purA (ElP_44770).
2) N6-(1,2-Dicarboxyethyl)-AMP => AMP. N6-(1,2-Dicarboxyethyl)-AMP <=> Fumarate + AMP (R01083, EC 4.3.2.2). Catalysed by adenylosuccinate lyase: purB (ElP_65770).
3) AMP <=> ADP. ATP + AMP <=> 2 ADP (R00127, EC 2.7.4.3). Catalysed by adenylate kinase: adk_1 (ElP_03720), adk_2 (ElP_39110).
4) ADP <=> ATP. Reaction R00331. No gene is listed for this step.

[Pyrimidine ribonucleotide biosynthesis, UMP => UDP/UTP,CDP/CTP (module M00052, partly present)]
1) UMP <=> UDP. ATP + UMP <=> ADP + UDP (R00158, EC 2.7.4.22). Catalysed by uridylate kinase: pyrH (ElP_45640).
2) UDP <=> UTP. Reaction R00156. No gene is listed for this step.
3) UTP => CTP. ATP + UTP + Ammonia <=> ADP + Orthophosphate + CTP (R00571, EC 6.3.4.2). Catalysed by CTP synthase: pyrG (ElP_02560). Alternatively: ATP + UTP + L-Glutamine + H2O <=> ADP + Orthophosphate + CTP + L-Glutamate (R00573, EC 6.3.4.2). Catalysed by CTP synthase: pyrG.
4) CTP <=> CDP. Reaction R00570. No gene is listed for this step.

[Guanine ribonucleotide degradation, GMP => Urate (module M00959, partly present)]
1) GMP => Guanosine. GMP + H2O <=> Guanosine + Orthophosphate (R01227, EC 3.1.3.5). Catalysed by 5'-nucleotidase: nagD_1, nagD_2; 5'/3'-nucleotidase: surE_1, surE_2.
2) Guanosine <=> Guanine. Guanosine + Orthophosphate <=> Guanine + alpha-D-Ribose 1-phosphate (R02147, EC 2.4.2.1). Catalysed by purine-nucleoside phosphorylase: punA_1, punA_2.
3) Guanine => Xanthine. Reaction R01676. No gene is listed for this step.
4) Xanthine => Urate. Reaction R02103 (xdhA_1, hcrB_1, hcrB_2, cutS_1, cutS_2), as in step 7 of module M00958.

[Further reactions]
  ADP => dADP. dADP + Thioredoxin disulfide + H2O <=> Thioredoxin + ADP (R02017, EC 1.17.4.1). Catalysed by ribonucleoside-diphosphate reductase alpha chain: nrdJ.
  GDP => dGDP. dGDP + Thioredoxin disulfide + H2O <=> GDP + Thioredoxin (R02019, EC 1.17.4.1). Catalysed by ribonucleoside-diphosphate reductase alpha chain: nrdJ.
  CDP => dCDP. dCDP + Thioredoxin disulfide + H2O <=> Thioredoxin + CDP (R02024, EC 1.17.4.1). Catalysed by ribonucleoside-diphosphate reductase alpha chain: nrdJ.
  AMP => Adenine. AMP + H2O <=> Adenine + D-Ribose 5-phosphate (R00182, EC 3.2.2.4). Catalysed by AMP nucleosidase: amn (ElP_17990).
  Adenine <=> AMP. AMP + Diphosphate <=> Adenine + 5-Phospho-alpha-D-ribose 1-diphosphate (R00190, EC 2.4.2.7). Catalysed by adenine phosphoribosyltransferase: apt (ElP_38020).
  Hypoxanthine => IMP. IMP + Diphosphate <=> Hypoxanthine + 5-Phospho-alpha-D-ribose 1-diphosphate (R01132, EC 2.4.2.8). Catalysed by hypoxanthine phosphoribosyltransferase: hpt (ElP_69850).
  dGTP => Deoxyguanosine. dGTP + H2O <=> Deoxyguanosine + Triphosphate (R01856, EC 3.1.5.1). Catalysed by dGTPase: dgt (ElP_19860), ElP_35240.
  dGMP => Deoxyguanosine. dGMP + H2O <=> Deoxyguanosine + Orthophosphate (R01968, EC 3.1.3.5). Catalysed by 5'-nucleotidase: nagD_1, nagD_2; 5'/3'-nucleotidase: surE_1, surE_2.
  Deoxyguanosine <=> Guanine. Deoxyguanosine + Orthophosphate <=> Guanine + 2-Deoxy-D-ribose 1-phosphate (R01969, EC 2.4.2.1). Catalysed by purine-nucleoside phosphorylase: punA_1, punA_2.
  Guanine => GMP. GMP + Diphosphate <=> Guanine + 5-Phospho-alpha-D-ribose 1-diphosphate (R01229, EC 2.4.2.8). Catalysed by hypoxanthine phosphoribosyltransferase: hpt.
  dGMP <=> dGDP. ATP + dGMP <=> ADP + dGDP (R02090, EC 2.7.4.8). Catalysed by guanylate kinase: gmk.
  Cytosine => Uracil. Cytosine + H2O <=> Uracil + Ammonia (R00974, EC 3.5.4.1). Catalysed by cytosine/creatinine deaminase: tadA_2 (ElP_49020), tadA_3 (ElP_52700).
  Uracil => UMP. UMP + Diphosphate <=> Uracil + 5-Phospho-alpha-D-ribose 1-diphosphate (R00966, EC 2.4.2.9). Catalysed by uracil phosphoribosyltransferase: upp (ElP_51960); pyrimidine operon attenuation protein / uracil phosphoribosyltransferase: pyrR (ElP_46860).
  UMP => Uridine. UMP + H2O <=> Uridine + Orthophosphate (R00963, EC 3.1.3.5). Catalysed by 5'-nucleotidase: nagD_1, nagD_2; 5'/3'-nucleotidase: surE_1, surE_2.
  Uridine <=> Uracil. Uridine + Orthophosphate <=> Uracil + alpha-D-Ribose 1-phosphate (R01876, EC 2.4.2.2). Catalysed by pyrimidine-nucleoside phosphorylase: pdp (ElP_51980).
  CMP => Cytidine. CMP + H2O <=> Cytidine + Orthophosphate (R00511, EC 3.1.3.5). Catalysed by 5'-nucleotidase: nagD_1, nagD_2; 5'/3'-nucleotidase: surE_1, surE_2.
  Cytidine => Uridine. Cytidine + H2O <=> Uridine + Ammonia (R01878, EC 3.5.4.5). Catalysed by cytidine deaminase: cdd (ElP_24340).
  Cytidine <=> Cytosine. Cytidine + Orthophosphate <=> Cytosine + alpha-D-Ribose 1-phosphate (R02296, EC 2.4.2.2). Catalysed by pyrimidine-nucleoside phosphorylase: pdp.
  dUMP => dUDP. ATP + dUMP <=> ADP + dUDP (R02098, EC 2.7.4.9). Catalysed by dTMP kinase: tmk.
  dUMP => Deoxyuridine. dUMP + H2O <=> Deoxyuridine + Orthophosphate (R02102, EC 3.1.3.5). Catalysed by 5'-nucleotidase: nagD_1, nagD_2; 5'/3'-nucleotidase: surE_1, surE_2.
  dCMP => Deoxycytidine. dCMP + H2O <=> Deoxycytidine + Orthophosphate (R01664, EC 3.1.3.5). Catalysed by 5'-nucleotidase: nagD_1, nagD_2; 5'/3'-nucleotidase: surE_1, surE_2.
  Deoxycytidine => Deoxyuridine. Deoxycytidine + H2O <=> Deoxyuridine + Ammonia (R02485, EC 3.5.4.5). Catalysed by cytidine deaminase: cdd.
  dCTP => dUTP. dCTP + H2O <=> dUTP + Ammonia (R02325, EC 3.5.4.13). Catalysed by dCTP deaminase: dcd (ElP_61970).
  dTMP => Thymidine. dTMP + H2O <=> Thymidine + Orthophosphate (R01569, EC 3.1.3.5). Catalysed by 5'-nucleotidase: nagD_1, nagD_2; 5'/3'-nucleotidase: surE_1, surE_2.
  Thymidine <=> Thymine. Thymidine + Orthophosphate <=> Thymine + 2-Deoxy-D-ribose 1-phosphate (R01570, EC 2.4.2.2). Catalysed by pyrimidine-nucleoside phosphorylase: pdp.
  dTTP => dTMP. dTTP + H2O <=> dTMP + Diphosphate (R11323, EC 3.6.1.-). Catalysed by nucleoside triphosphate pyrophosphatase: yhdE (ElP_20530).
  Adenosine <=> AMP. ATP + Adenosine <=> ADP + AMP (R00185, EC 2.7.1.20). Catalysed by adenosine kinase: adoK (ElP_16840).
  Adenosine <=> Adenine. Adenosine + Orthophosphate <=> Adenine + alpha-D-Ribose 1-phosphate (R01561, EC 2.4.2.1). Catalysed by purine-nucleoside phosphorylase: punA_1, punA_2.
  Xanthine => Xanthosine 5'-phosphate. Xanthosine 5'-phosphate + Diphosphate <=> Xanthine + 5-Phospho-alpha-D-ribose 1-diphosphate (R02142, EC 2.4.2.8). Catalysed by hypoxanthine phosphoribosyltransferase: hpt.
  Xanthosine 5'-phosphate => Xanthosine. Xanthosine 5'-phosphate + H2O <=> Xanthosine + Orthophosphate (R02719, EC 3.1.3.5). Catalysed by 5'-nucleotidase: nagD_1, nagD_2; 5'/3'-nucleotidase: surE_1, surE_2.
  Xanthosine <=> Xanthine. Xanthosine + Orthophosphate <=> Xanthine + alpha-D-Ribose 1-phosphate (R02297, EC 2.4.2.1). Catalysed by purine-nucleoside phosphorylase: punA_1, punA_2.
  UTP => UMP. UTP + H2O <=> UMP + Diphosphate (R00662, EC 3.6.1.-). Catalysed by nucleoside triphosphate pyrophosphatase: yhdE.
  CTP => CMP. CTP + H2O <=> CMP + Diphosphate (R00515, EC 3.6.1.-). Catalysed by nucleoside triphosphate pyrophosphatase: yhdE.
  XTP => Xanthosine 5'-phosphate. XTP + H2O <=> Xanthosine 5'-phosphate + Diphosphate (R02720, EC 3.6.1.66). Catalysed by XTP/dITP diphosphohydrolase: ElP_17910.
  dITP => 2'-Deoxyinosine 5'-phosphate. dITP + H2O <=> 2'-Deoxyinosine 5'-phosphate + Diphosphate (R03531, EC 3.6.1.66). Catalysed by XTP/dITP diphosphohydrolase: ElP_17910.
  2'-Deoxyinosine 5'-phosphate => Deoxyinosine. 2'-Deoxyinosine 5'-phosphate + H2O <=> Deoxyinosine + Orthophosphate (R12958, EC 3.1.3.5). Catalysed by 5'-nucleotidase: nagD_1, nagD_2; 5'/3'-nucleotidase: surE_1, surE_2.
  Deoxyinosine <=> Hypoxanthine. Deoxyinosine + Orthophosphate <=> Hypoxanthine + 2-Deoxy-D-ribose 1-phosphate (R02748, EC 2.4.2.1). Catalysed by purine-nucleoside phosphorylase: punA_1, punA_2.
  dAMP <=> dADP. ATP + dAMP <=> ADP + dADP (R01547, EC 2.7.4.3). Catalysed by adenylate kinase: adk_1, adk_2.
  dAMP => Deoxyadenosine. dAMP + H2O <=> Deoxyadenosine + Orthophosphate (R02088, EC 3.1.3.5). Catalysed by 5'-nucleotidase: nagD_1, nagD_2; 5'/3'-nucleotidase: surE_1, surE_2.
  Deoxyadenosine <=> Adenine. Deoxyadenosine + Orthophosphate <=> Adenine + 2-Deoxy-D-ribose 1-phosphate (R02557, EC 2.4.2.1). Catalysed by purine-nucleoside phosphorylase: punA_1, punA_2.
